Lipids in Bacillus subtilis subsp. subtilis str. 168
Subsystem of fll2_transposed_filled_constrained (YahyaFarooqi/AntiGEM), a genome-scale metabolic model of Bacillus subtilis subsp. subtilis str. 168. It holds 28 reactions and 21 genes.
The model file names no subsystems; reactions are grouped by the subsystem or pathway that their identifiers have in BiGG, VMH, KEGG or MetaCyc, so a group may be only a fragment of its pathway.

1. 3 hydroxyacyl CoA dehydrogenase  acetoacetyl CoA, EC 1.1.1.35
   Acetoacetyl-CoA + H+ + NADH → S 3 Hydroxybutyryl CoA + NAD+  (cytosol)
   Genes: fadN [BSU32840] or mmgB [BSU24160]
   Rhea 30801, 30802; KEGG R01975; MetaNetX MNXR100541

2. 3 hydroxyacyl CoA dehydratase  3 hydroxybutanoyl CoA, EC 4.2.1.150, 4.2.1.17, 4.2.1.55
   S 3 Hydroxybutyryl CoA → Crotonoyl-CoA + H2O  (cytosol)
   Genes: ldeF [BSU18220] or fadB [BSU28540]
   Rhea 26559, 26558; KEGG R03026; MetaNetX MNXR97883

3. Enoyl CoA hydratase  bacterial, EC 4.2.1.17
   2-Methylprop-2-enoyl-CoA + H2O + H+ → S 3 Hydroxyisobutyryl CoA  (cytosol)
   Genes: ldeF [BSU18220] or fadB [BSU28540]
   Rhea 31178, 31177; KEGG R04224; MetaNetX MNXR138263 Closed in the default model.

4. 3 hydroxyacyl CoA dehydratase  3 hydroxydodecanoyl CoA, EC 4.2.1.17, 4.2.1.74
   (S)-3-Hydroxydodecanoyl-CoA → H2O + Trans Dodec 2 enoyl CoA  (cytosol)
   Genes: fadB [BSU28540] or ldeF [BSU18220]
   Rhea 31078, 31075; KEGG R04170; MetaNetX MNXR97890

5. Acyl CoA dehydrogenase  dodecanoyl CoA
   H+ + NADH + Trans Dodec 2 enoyl CoA → Dodecanoyl CoA n C120CoA + NAD+  (cytosol)
   Genes: mmgC [BSU24150] or acdA [BSU37170]
   MetaNetX MNXR95314

6. Acetyl CoA C acyltransferase  dodecanoyl CoA
   Acetyl-CoA + Dodecanoyl CoA n C120CoA → 3-Oxotetradecanoyl-CoA + CoA  (cytosol)
   Genes: fadA [BSU32830]
   MetaNetX MNXR95202

7. Fatty acid  CoA ligase  Iso C140
   ATP + CoA + Fatty acid (Iso-C14:0) → AMP + Iso C140 CoA + Diphosphate  (cytosol)
   Genes: ldeI [BSU18250] or yhfT [BSU10360] or lcfA [BSU28560] or lcfB [BSU10270]
   MetaNetX MNXR99146

8. 1 acylglycerol 3 phosphate O acyltransferase
   0.01 1 Acyl sn glycerol 3 phsophate + 0.07 Iso C170 CoA + 0.17 Anteiso C170 CoA + 0.01 Iso C140 CoA + 0.2 Iso C150 CoA + 0.34 Anteiso C150 CoA + 0.05 Iso C160 CoA + 0.1 Palmitoyl-CoA (n-C16:0CoA) + 0.03 Stearyl CoA n C180CoA + 0.03 Tetradecanoyl-CoA (n-C14:0CoA) → 0.01 1 2 diacyl sn glycerol 3 phosphate + CoA  (cytosol)
   Genes: plsC [BSU09540]
   MetaNetX MNXR142623

9. Phosphatidic acid phosphatase
   0.01 1 2 diacyl sn glycerol 3 phosphate + H2O → 0.01 1 2 diacylglycerol + Phosphate  (cytosol)
   MetaNetX MNXR143266

10. UDP glucosyltransferase  monoglucosyl
   0.01 1 2 diacylglycerol + UDPglucose → H+ + 0.01 Monoglucosyl 1 2 diacylglycerol + UDP  (cytosol)
   Genes: ugtP [BSU21920]
   MetaNetX MNXR143437

11. UDP glucosyltransferase  triglucosyl
   0.01 1 2 diacylglycerol + 3 UDPglucose → 3 H+ + 0.01 Triglucosyl 1 2 diacylglycerol + 3 UDP  (cytosol)
   Genes: ugtP [BSU21920]
   MetaNetX MNXR143438

12. UDP glucosyltransferase  diglucosyl
   0.01 1 2 diacylglycerol + 2 UDPglucose → 0.01 Diglucosyl 1 2 diacylglycerol + 2 H+ + 2 UDP  (cytosol)
   Genes: ugtP [BSU21920]
   MetaNetX MNXR143439

13. Phosphatidate cytidylyltransferase
   0.01 1 2 diacyl sn glycerol 3 phosphate + CTP + H+ → 0.01 CDPdiacylglycerol B subtilis + Diphosphate  (cytosol)
   Genes: cdsA [BSU16540]
   MetaNetX MNXR143280

14. CDPdiacylglycerolsn glycerol 3 phosphate 3 phosphatidyltransferase
   0.01 CDPdiacylglycerol B subtilis + Glycerol 3-phosphate → CMP + H+ + 0.01 Phosphatidylglycerophosphate B subtilis  (cytosol)
   Genes: pgsA [BSU16920]
   MetaNetX MNXR142707

15. Phosphatidylglycerophosphate phosphohydrolase
   H2O + 0.01 Phosphatidylglycerophosphate B subtilis → 0.01 Phosphatidylglycerol B subtils + Phosphate  (cytosol)
   MetaNetX MNXR143275

16. Cardiolipin synthase
   0.02 Phosphatidylglycerol B subtils → 0.01 Cardiolipin B subtilis + Glycerol  (cytosol)
   Genes: clsB [BSU37190] or clsC [BSU37240] or clsA [BSU36590]
   MetaNetX MNXR142710

17. Lysylphosphatidylglycerol synthesis
   ATP + L-Lysine + 0.01 Phosphatidylglycerol B subtils → AMP + H+ + 0.01 Lysylphophatidylglycerol + Diphosphate  (cytosol)
   Genes: BG12900
   MetaNetX MNXR143203

18. CDPdiacylglycerol serine O phosphatidyltransferase
   0.01 CDPdiacylglycerol B subtilis + L-Serine → CMP + H+ + 0.01 Phosphatidylserine B subtilis  (cytosol)
   Genes: pssA [BSU02270]
   MetaNetX MNXR142709

19. Phosphatidylserine decarboxylase
   0.01 Phosphatidylserine B subtilis → CO2 + 0.01 Phosphatidylethanolamine B subtilis  (cytosol)
   Genes: psd [BSU02290]
   MetaNetX MNXR143322

20. Glycerol 3 phosphate O acyltransferase
   0.07 Iso C170 CoA + 0.17 Anteiso C170 CoA + 0.01 Iso C140 CoA + 0.2 Iso C150 CoA + 0.34 Anteiso C150 CoA + 0.05 Iso C160 CoA + Glycerol 3-phosphate + 0.1 Palmitoyl-CoA (n-C16:0CoA) + 0.03 Stearyl CoA n C180CoA + 0.03 Tetradecanoyl-CoA (n-C14:0CoA) → 0.01 1 Acyl sn glycerol 3 phsophate + CoA  (cytosol)
   MetaNetX MNXR143119

21. Fatty acid  CoA ligase  Iso C150
   ATP + CoA + Fatty acid (Iso-C15:0) → AMP + Iso C150 CoA + Diphosphate  (cytosol)
   Genes: yhfT [BSU10360] or ldeI [BSU18250] or lcfA [BSU28560] or lcfB [BSU10270]
   MetaNetX MNXR99151

22. Acyl CoA dehydrogenase  decanoyl CoA, EC 1.3.99.3
   Trans-Dec-2-enoyl-CoA + H+ + NADH → Decanoyl CoA + NAD+  (cytosol)
   Genes: acdA [BSU37170] or mmgC [BSU24150]
   MetaNetX MNXR95312

23. Acetyl CoA C acyltransferase  decanoyl CoA, EC 2.3.1.16
   Acetyl-CoA + Decanoyl CoA → 3-Oxododecanoyl-CoA + CoA  (cytosol)
   Genes: fadA [BSU32830]
   Rhea 31186, 31184; KEGG R04742; MetaNetX MNXR95200

24. Acyl-CoA dehydrogenase (hexadecanoyl-CoA)
   H+ + Trans-Hexadec-2-enoyl-CoA + NADH → NAD+ + Palmitoyl-CoA (n-C16:0CoA)  (cytosol)
   Genes: mmgC [BSU24150] or acdA [BSU37170]
   Rhea 46074, 46073; MetaNetX MNXR95316

25. Fatty acid  CoA ligase  Iso C170
   ATP + CoA + Fatty acid (Iso-C17:0) → AMP + Iso C170 CoA + Diphosphate  (cytosol)
   Genes: yhfT [BSU10360] or ldeI [BSU18250] or lcfB [BSU10270] or lcfA [BSU28560]
   MetaNetX MNXR99160

26. Fatty acid  CoA ligase  anteiso C170
   ATP + CoA + Fatty acid (Anteiso-C17:0) → AMP + Anteiso C170 CoA + Diphosphate  (cytosol)
   Genes: lcfA [BSU28560] or lcfB [BSU10270] or yhfT [BSU10360] or ldeI [BSU18250]
   MetaNetX MNXR99161

27. Fatty acid  CoA ligase  anteiso C150
   ATP + CoA + Fatty acid (Anteiso-C15:0) → AMP + Anteiso C150 CoA + Diphosphate  (cytosol)
   Genes: lcfA [BSU28560] or ldeI [BSU18250] or yhfT [BSU10360] or lcfB [BSU10270]
   MetaNetX MNXR99152

28. Fatty acid  CoA ligase  Iso C160
   ATP + CoA + Fatty acid (iso-C16:0) → AMP + Iso C160 CoA + Diphosphate  (cytosol)
   Genes: lcfB [BSU10270] or yhfT [BSU10360] or ldeI [BSU18250] or lcfA [BSU28560]
   MetaNetX MNXR99154